Pentose phosphate pathway in Lactobacillus plantarum subsp. plantarum ATCC 14917
Subsystem of AGORA 1.03 Lactobacillus plantarum subsp. plantarum ATCC 14917, a genome-scale metabolic model of Lactobacillus plantarum subsp. plantarum ATCC 14917. It holds 21 reactions and 24 genes.

- ATP + 2-deoxy-D-ribose → 2-deoxy-D-ribose 5-phosphate(2-) + ADP + H+ in the cytosol. Deoxyribokinase (EC 2.7.1.15), encoded by 525338.3.peg.1227 or 525338.3.peg.674.
- 2-Dehydro-3-deoxy-D-gluconate 6-phosphate ⇌ Glyceraldehyde 3-phosphate + pyruvate in the cytosol. 2-dehydro-3-deoxy-D-gluconate-6-phosphate, encoded by 525338.3.peg.1285.
- Glyceraldehyde 3-phosphate + Sedoheptulose 7-phosphate ⇌ D-Erythrose 4-phosphate + D-Fructose 6-phosphate in the cytosol. Transaldolase (EC 2.2.1.2), encoded by 525338.3.peg.576.
- Sedoheptulose 1,7-bisphosphate ⇌ Dihydroxyacetone phosphate + D-Erythrose 4-phosphate in the cytosol. Sedoheptulose 1,7-bisphosphate D-glyceraldehyde-3-phosphate-lyase (EC 4.1.2, 4.1.2.13), encoded by 525338.3.peg.246.
- D-Erythrose 4-phosphate + D-xylulose 5-phosphate(2-) ⇌ D-Fructose 6-phosphate + Glyceraldehyde 3-phosphate in the cytosol. Transketolase (EC 2.2.1.1), encoded by 525338.3.peg.1612 or 525338.3.peg.2710 or 525338.3.peg.575.
- alpha-D-Ribose 5-phosphate + D-xylulose 5-phosphate(2-) ⇌ Glyceraldehyde 3-phosphate + Sedoheptulose 7-phosphate in the cytosol. Transketolase (EC 2.2.1.1), encoded by 525338.3.peg.1612 or 525338.3.peg.2710 or 525338.3.peg.575.
- ATP + Sedoheptulose 7-phosphate → ADP + H+ + Sedoheptulose 1,7-bisphosphate in the cytosol. ATPSedoheptulose 7-phosphate 1-phosphotransferase (EC 2.7.1, 2.7.1.11), encoded by 525338.3.peg.2192.
- beta-D-glucose 6-phosphate + NADP+ ⇌ 6-phospho-D-glucono-1,5-lactone + H+ + NADPH in the cytosol. beta-D-Glucose-6-phosphateNADP+ 1-oxoreductase (EC 1.1.1.363, 1.1.1.49), encoded by 525338.3.peg.835.
- D-Glucose 6-phosphate + NADP+ ⇌ 6-phospho-D-glucono-1,5-lactone + H+ + NADPH in the cytosol. Glucose 6-Phosphate Dehydrogenase (EC 1.1.1.363, 1.1.1.49), encoded by 525338.3.peg.835.
- 6-phospho-D-glucono-1,5-lactone + H2O → 6-Phospho-D-gluconate + H+ in the cytosol. 6-Phosphogluconolactonase (EC 3.1.1.31), encoded by 525338.3.peg.1818.
- 6-Phospho-D-gluconate + NADP+ → CO2 + NADPH + D-ribulose 5-phosphate(2-) in the cytosol. Phosphogluconate Dehydrogenase (EC 1.1.1.351, 1.1.1.44), encoded by 525338.3.peg.2495 or 525338.3.peg.894.
- D-ribulose 5-phosphate(2-) ⇌ D-xylulose 5-phosphate(2-) in the cytosol. Ribulose 5-Phosphate 3-Epimerase (EC 5.1.3.1), encoded by 525338.3.peg.2423.
- phosphate + D-xylulose 5-phosphate(2-) → Acetyl phosphate + Glyceraldehyde 3-phosphate + H2O in the cytosol. D-Xylulose 5-phosphate D-glyceraldehyde-3-phosphate-lyase, encoded by 525338.3.peg.587 or 525338.3.peg.853.
- alpha-D-Ribose 5-phosphate ⇌ D-ribulose 5-phosphate(2-) in the cytosol. Ribose-5-Phosphate Isomerase (EC 5.3.1.6), encoded by 525338.3.peg.1247 or 525338.3.peg.269.
- ATP + D-gluconate → 6-Phospho-D-gluconate + ADP + H+ in the cytosol. gluconokinase (EC 2.7.1.12), encoded by 525338.3.peg.893.
- beta D-glucose + NAD+ ⇌ Gluconolactone + H+ + NADH in the cytosol. beta-D-Glucose:NAD+ 1-oxoreductase, encoded by 525338.3.peg.2788 or 525338.3.peg.2927.
- beta D-glucose + NADP+ ⇌ Gluconolactone + H+ + NADPH in the cytosol. beta-D-Glucose:NADP+ 1-oxoreductase, encoded by 525338.3.peg.2788 or 525338.3.peg.2927.
- ATP + D-ribose → ADP + H+ + alpha-D-Ribose 5-phosphate in the cytosol. Ribokinase (EC 2.7.1.15), encoded by 525338.3.peg.1227 or 525338.3.peg.674.
- ATP + alpha-D-Ribose 5-phosphate ⇌ AMP + H+ + 5-Phospho-alpha-D-ribose 1-diphosphate in the cytosol. Phosphoribosylpyrophosphate Synthetase (EC 2.7.6.1), encoded by 525338.3.peg.1860 or 525338.3.peg.353.
- ATP + D-ribulose → ADP + H+ + D-ribulose 5-phosphate(2-) in the cytosol. D-Ribulokinase, encoded by 525338.3.peg.592.
- ATP + L-Ribulose → ADP + H+ + L-Ribulose 5-phosphate in the cytosol. L-ribulokinase (L-ribulose) (EC 2.7.1.16), encoded by 525338.3.peg.592.

Genes: 525338.3.peg.1227, 525338.3.peg.674, 525338.3.peg.1285, 525338.3.peg.246, 525338.3.peg.835, 525338.3.peg.2495, 525338.3.peg.894, 525338.3.peg.893, 525338.3.peg.2788, 525338.3.peg.2927, 525338.3.peg.2192, 525338.3.peg.1818, 525338.3.peg.1860, 525338.3.peg.353, 525338.3.peg.592, 525338.3.peg.2423, 525338.3.peg.1247, 525338.3.peg.269, 525338.3.peg.576, 525338.3.peg.1612, 525338.3.peg.2710, 525338.3.peg.575, 525338.3.peg.587, 525338.3.peg.853